Cardiolipin Biosynthesis CL(a-13:0/i-16:0/22:0/22:0) (SMP0439230)

Organism: Homo sapiens
Category: Metabolite Pathway / Metabolic

Summary:
Cardiolipin (CL) is an important component of the inner mitochondrial membrane where it constitutes about 20% of the total lipid composition. It is essential for the optimal function of numerous enzymes that are involved in mitochondrial energy metabolism (Wikipedia). Cardiolipin biosynthesis occurs mainly in the mitochondria, but there also exists an alternative synthesis route for CDP-diacylglycerol that takes place in the endoplasmic reticulum. This second route may supplement this pathway. All membrane-localized enzymes are coloured dark green in the image. First, dihydroxyacetone phosphate (or glycerone phosphate) from glycolysis is used by the cytosolic enzyme glycerol-3-phosphate dehydrogenase [NAD(+)] to synthesize sn-glycerol 3-phosphate. Second, the mitochondrial outer membrane enzyme glycerol-3-phosphate acyltransferase esterifies an acyl-group to the sn-1 position of sn-glycerol 3-phosphate to form 1-acyl-sn-glycerol 3-phosphate (lysophosphatidic acid or LPA). Third, the enzyme 1-acyl-sn-glycerol-3-phosphate acyltransferase converts LPA into phosphatidic acid (PA or 1,2-diacyl-sn-glycerol 3-phosphate) by esterifying an acyl-group to the sn-2 position of the glycerol backbone. PA is then transferred to the inner mitochondrial membrane to continue cardiolipin synthesis. Fourth, magnesium-dependent phosphatidate cytidylyltransferase catalyzes the conversion of PA into CDP-diacylglycerol. Fifth, CDP-diacylglycerol--glycerol-3-phosphate 3-phosphatidyltransferase synthesizes phosphatidylglycerophosphate (PGP). Sixth, phosphatidylglycerophosphatase and protein-tyrosine phosphatase dephosphorylates PGP to form phosphatidylglycerol (PG). Last, cardiolipin synthase catalyzes the synthesis of cardiolipin by transferring a phosphatidyl group from a second CDP-diacylglycerol to PG. It requires a divalent metal cation cofactor.

References:
PMID 16678169, PMID 21173190, PMID 22409430, PMID 18238778, PMID 24549054, PMID 7772607, PMID 14702039, PMID 17974005